# Phospholipid Biosynthesis CL(20:0/25:1(9Z)/20:0/25:1(9Z)) (PW755298)

Organism: Escherichia coli
Category: Metabolic

## Summary
Phospholipids are membrane components in E. coli. The major phospholipids of E. coli are phosphatidylethanolamine, phosphatidylglycerol and cardiolipin. All phospholipids contain sn-glycerol-3-phosphate esterified with fatty acids at the sn-1 and sn-2 positions. The reaction starts from a glycerone phosphate (dihydroxyacetone phosphate) produced in glycolysis. The glycerone phosphate is transformed to a sn-glycerol 3-phosphate (glycerol 3 phosphate) by NADPH driven glycerol-3-phosphate dehydrogenase. Sn-glycerol 3-phosphate is transformed to a 1-acyl-sn-glycerol 3-phosphate(1-oleyl-2-lyso-phosphatidate , 1-palmitoylglycerol 3-phosphate , 1-stearoyl-sn-glycerol 3-phosphate). This can be achieve by a sn-glycerol-3-phosphate 1-0-acyltransferase that interacts either with a long-chain acyl-CoA or with an acyl-[acp]. The 1-acyl-sn-glycerol 3-phosphate is transformed into a 1,2-diacyl-sn-glycerol 3-phosphate through a 1-acylglycerol-3-phosphate O-acyltransferase. This compound is then converted into a CPD-diacylglycerol through a CTP (phosphatidate cytididyltransferase. CPD-diacylglycerol can be transformed either to a L-1-phosphatidylserine or a L-1-phosphatidylglycerol-phosphate through a phosphatidylserine synthase or a phosphatidylglycerophosphate synthase respectively. The L-1-phosphatidylserine transforms into L-1-phosphatidylethanolamine through a phosphatidylserine decarboxylase, o the other hand L-1-phosphatidylglycerol-phosphate gets transformed into a L-1-phosphatidyl-glycerol through a phosphatidylglycerophosphatase. These 2 products combines produce a cardiolipin and a ethanolamine. The L-1 phosphatidyl-glycerol can also interact with cardiolipin synthase resulting in a glycerol and a cardiolipin.

## Reactions among these elements
1. Dihydroxyacetone phosphate + Hydrogen Ion + NADPH => NADP + Glycerol 3-phosphate; catalysed by glycerol-3-phosphate dehydrogenase (aerobic) (gpsA)

## Proteins
Glycerol-3-phosphate dehydrogenase [NAD(P)+] (gpsA, P0A6S7); Glycerol-3-phosphate acyltransferase (plsB, P0A7A7); 1-acyl-sn-glycerol-3-phosphate acyltransferase (plsC, P26647); Phosphatidate cytidylyltransferase (cdsA, P0ABG1); CDP-diacylglycerol--serine O-phosphatidyltransferase (pssA, P23830); Phosphatidylserine decarboxylase proenzyme (psd, P0A8K1); CDP-diacylglycerol--glycerol-3-phosphate 3-phosphatidyltransferase (pgsA, P0ABF8); Phosphatidylglycerophosphatase B (pgpB, P0A924); Phosphatidylglycerophosphatase A (pgpA, P18200); Cardiolipin synthase C (clsC, P75919)

## Metabolites
CDP-DG(20:0/25:1(9Z)); Cytidine monophosphate; Cytidine triphosphate; DG(20:0/25:1(9Z)/0:0); Dihydroxyacetone phosphate; Ethanolamine; Glycerol 3-phosphate; L-Serine; LysoPA(20:0/0:0); NADP; NADPH; PG(20:0/25:1(9Z)); PGP(20:0/25:1(9Z))

## References
PMID 26443744